One subsystem of allOutput (diCenzo-GC/S_meliloti_pSymA_swapping), a genome-scale metabolic model of an organism or community that the file does not name: 3 reactions and 3 genes.
The model file names no subsystems; reactions are grouped by the subsystem or pathway that their identifiers have in BiGG, VMH, KEGG or MetaCyc, so a group may be only a fragment of its pathway.

reaction | equation | compartment | EC | gene rule | PMID
L-Idonate:NADP oxidoreductase | L-Idonate + NADP <-> H+ + 5-Dehydrogluconate + NADPH | cytosol | 1.1.1.128, 1.1.1.264 | sma0512 or smb20445 | -
L-Idonate:NAD oxidoreductase | NAD + L-Idonate <-> H+ + NADH + 5-Dehydrogluconate | cytosol | 1.1.1.264, 1.1.1.366 | sma0512 or smb20445 | -
D-Gluconate:NADP+ 5-oxidoreductase | NADP + GLCN <-> H+ + 5-Dehydrogluconate + NADPH | cytosol | 1.1.1.69 | smb20692 | -

Subsystem: L-idonate degradation